EcuniculiEcunIII-L (maureencarey/paradigm): Phospholipid Biosynthesis
Organism: an organism or community that the file does not name
12 reactions and 12 genes.
The model file names no subsystems; reactions are grouped by the subsystem or pathway that their identifiers have in BiGG, VMH, KEGG or MetaCyc, so a group may be only a fragment of its pathway.

1. 1 phosphatidylinositol 3 5 bisphosphate 5 phosphatase  yeast specific
   H2O + 0.01 1 Phosphatidyl D myo inositol 3 5 bisphosphate yeast specific => Phosphate + 0.01 Phosphatidyl 1D myo 3 inositol yeast specific  (cytosol)
   Genes: M970_031100-t41_1-p1 or M970_081450-t41_1-p1

2. Acyldihydroxyacetonephosphate reductase  yeast specific
   0.01 1 Acyl glycerone 3 phosphate yeast specific + H+ + NADPH => 0.01 1 Acyl sn glycerol 3 phosphate + NADP+  (cytosol)
   Genes: M970_100470-t41_1-p1

3. Lipid phosphate phosphatase  yeast specific
   0.01 Diacylglycerol pyrophosphate yeast specific + H2O => H+ + 0.01 Phosphatidate yeast specific + Phosphate  (cytosol)
   Genes: M970_101370-t41_1-p1

4. Diacylglycerol pyrophosphate phosphatase  yeast specific
   H2O + 0.01 Phosphatidate yeast specific => 0.01 1 2 Diacylglycerol yeast specific + Phosphate  (cytosol)
   Genes: M970_101370-t41_1-p1

5. Diacylglycerol cholinephosphotransferase  yeast specific
   0.01 1 2 Diacylglycerol yeast specific + CDPcholine => CMP + H+ + 0.01 Phosphatidylcholine yeast specific  (cytosol)
   Genes: M970_110600-t41_1-p1

6. Ethanolaminephosphotransferase  yeast specific
   0.01 1 2 Diacylglycerol yeast specific + CDPethanolamine => CMP + H+ + 0.01 Phosphatidylethanolamine yeast specific  (cytosol)
   Genes: M970_110600-t41_1-p1

7. CDP Diacylglycerol synthetase  yeast specific
   CTP + H+ + 0.01 Phosphatidate yeast specific => 0.01 CDPdiacylglycerol yeast specific + Diphosphate  (cytosol)
   Genes: M970_051250-t41_1-p1

8. Phosphatidylinositol synthase  yeast specific
   0.01 CDPdiacylglycerol yeast specific + Myo-Inositol => CMP + H+ + 0.01 Phosphatidyl 1D myo inositol yeast specific  (cytosol)
   Genes: M970_010840-t41_1-p1

9. 1 phosphatidylinositol 3 kinase  yeast specific
   ATP + 0.01 Phosphatidyl 1D myo inositol yeast specific => ADP + H+ + 0.01 Phosphatidyl 1D myo 3 inositol yeast specific  (cytosol)
   Genes: M970_021090-t41_1-p1 or M970_110420-t41_1-p1

10. Phosphatidylinositol 4 kinase  yeast specific
   ATP + 0.01 Phosphatidyl 1D myo inositol yeast specific => ADP + H+ + 0.01 Phosphatidyl 1D myo 4 inositol yeast specific  (cytosol)
   Genes: M970_031030-t41_1-p1 or M970_110420-t41_1-p1

11. Phosphatidylinositol 4 phosphate 5 kinase  yeast specfic
   ATP + 0.01 Phosphatidyl 1D myo 4 inositol yeast specific => ADP + H+ + 0.01 1 Phosphatidyl D myo inositol 4 5 bisphosphate yeast specific  (cytosol)
   Genes: M970_030260-t41_1-p1

12. 1 phosphatidylinositol 4 5 bisphosphate 5 phosphatase  yeast specific
   H2O + 0.01 1 Phosphatidyl D myo inositol 4 5 bisphosphate yeast specific => Phosphate + 0.01 Phosphatidyl 1D myo 4 inositol yeast specific  (cytosol)
   Genes: M970_081450-t41_1-p1 or M970_101300-t41_1-p1